asparagine biosynthesis II in an organism or community that the file does not name
Subsystem of ViNE_precursor (diCenzo-GC/ViNE_Reconstruction), a genome-scale metabolic model of an organism or community that the file does not name. It holds 7 reactions and 49 genes.

1. aspartate—ammonia ligase (Leave_ASNSYNA-RXN_C)
   Leave_ATP + Leave_L-ASPARTATE + Leave_AMMONIA -> Leave_AMP + Leave_PPI + Leave_ASN  (C)
   Genes: Leave_MtrunA17Chr2g0317901 or Leave_MtrunA17Chr3g0105311 or Leave_MtrunA17Chr5g0430381 or Leave_MtrunA17Chr5R0172900 or Leave_MtrunA17Chr5g0429171 or Leave_MtrunA17Chr2g0281901 or Leave_MtrunA17Chr3g0123991

2. aspartate—ammonia ligase (Root_ASNSYNA-RXN_C)
   Root_AMMONIA + Root_ATP + Root_L-ASPARTATE -> Root_ASN + Root_PPI + Root_AMP  (C)
   Genes: Root_MtrunA17Chr2g0317901 or Root_MtrunA17Chr3g0105311 or Root_MtrunA17Chr5g0430381 or Root_MtrunA17Chr5R0172900 or Root_MtrunA17Chr5g0429171 or Root_MtrunA17Chr2g0281901 or Root_MtrunA17Chr3g0123991

3. aspartate—ammonia ligase (NoduleI_ASNSYNA-RXN_C)
   NoduleI_ATP + NoduleI_L-ASPARTATE + NoduleI_AMMONIA -> NoduleI_AMP + NoduleI_PPI + NoduleI_ASN  (C)
   Genes: NoduleI_MtrunA17Chr2g0317901 or NoduleI_MtrunA17Chr3g0105311 or NoduleI_MtrunA17Chr5g0430381 or NoduleI_MtrunA17Chr5R0172900 or NoduleI_MtrunA17Chr5g0429171 or NoduleI_MtrunA17Chr2g0281901 or NoduleI_MtrunA17Chr3g0123991

4. aspartate—ammonia ligase (NoduleIId_ASNSYNA-RXN_C)
   NoduleIId_ATP + NoduleIId_L-ASPARTATE + NoduleIId_AMMONIA -> NoduleIId_AMP + NoduleIId_PPI + NoduleIId_ASN  (C)
   Genes: NoduleIId_MtrunA17Chr2g0317901 or NoduleIId_MtrunA17Chr3g0105311 or NoduleIId_MtrunA17Chr5g0430381 or NoduleIId_MtrunA17Chr5R0172900 or NoduleIId_MtrunA17Chr5g0429171 or NoduleIId_MtrunA17Chr2g0281901 or NoduleIId_MtrunA17Chr3g0123991

5. aspartate—ammonia ligase (NoduleIIp_ASNSYNA-RXN_C)
   NoduleIIp_ATP + NoduleIIp_L-ASPARTATE + NoduleIIp_AMMONIA -> NoduleIIp_AMP + NoduleIIp_PPI + NoduleIIp_ASN  (C)
   Genes: NoduleIIp_MtrunA17Chr2g0317901 or NoduleIIp_MtrunA17Chr3g0105311 or NoduleIIp_MtrunA17Chr5g0430381 or NoduleIIp_MtrunA17Chr5R0172900 or NoduleIIp_MtrunA17Chr5g0429171 or NoduleIIp_MtrunA17Chr2g0281901 or NoduleIIp_MtrunA17Chr3g0123991

6. aspartate—ammonia ligase (NoduleIZ_ASNSYNA-RXN_C)
   NoduleIZ_ATP + NoduleIZ_L-ASPARTATE + NoduleIZ_AMMONIA -> NoduleIZ_AMP + NoduleIZ_PPI + NoduleIZ_ASN  (C)
   Genes: NoduleIZ_MtrunA17Chr2g0317901 or NoduleIZ_MtrunA17Chr3g0105311 or NoduleIZ_MtrunA17Chr5g0430381 or NoduleIZ_MtrunA17Chr5R0172900 or NoduleIZ_MtrunA17Chr5g0429171 or NoduleIZ_MtrunA17Chr2g0281901 or NoduleIZ_MtrunA17Chr3g0123991

7. aspartate—ammonia ligase (NoduleIII_ASNSYNA-RXN_C)
   NoduleIII_ATP + NoduleIII_L-ASPARTATE + NoduleIII_AMMONIA -> NoduleIII_AMP + NoduleIII_PPI + NoduleIII_ASN  (C)
   Genes: NoduleIII_MtrunA17Chr2g0317901 or NoduleIII_MtrunA17Chr3g0105311 or NoduleIII_MtrunA17Chr5g0430381 or NoduleIII_MtrunA17Chr5R0172900 or NoduleIII_MtrunA17Chr5g0429171 or NoduleIII_MtrunA17Chr2g0281901 or NoduleIII_MtrunA17Chr3g0123991